One subsystem of ecModel_batch (SysBioChalmers/EnzymeConstrained_humanModels), a genome-scale metabolic model of Homo sapiens: 120 reactions and 21 genes.

1. (arm)
   folate + NADPH => pmet_HMR_4656  (mitochondria)
   Genes: DHFR2 or DHFR

2. (No1)
   5.4466e-06 prot_Q86XF0 [extracellular] + pmet_HMR_4656 [mitochondria] => dihydrofolate [mitochondria] + NADP+ [mitochondria]
   Genes: DHFR2

3. (arm)
   dihydrofolate + H+ + NADPH => pmet_HMR_4335  (mitochondria)
   Genes: DHFR2 or DHFR

4. (No1)
   5.4466e-06 prot_Q86XF0 [extracellular] + pmet_HMR_4335 [mitochondria] => NADP+ [mitochondria] + THF [mitochondria]
   Genes: DHFR2

5. (arm)
   ATP + formate + THF => pmet_HMR_4340  (mitochondria)
   Genes: MTHFD2 or MTHFD1L or MTHFD2L

6. (No1)
   pmet_HMR_4340 [mitochondria] + 2.073e-06 prot_P13995 [extracellular] => 10-formyl-THF [mitochondria] + ADP [mitochondria] + Pi [mitochondria]
   Genes: MTHFD2

7. (arm)
   10-formyl-THF + H+ => pmet_HMR_4505  (mitochondria)
   Genes: MTHFD2 or MTHFD1L or MTHFD2L

8. (No1)
   2.073e-06 prot_P13995 [extracellular] + pmet_HMR_4505 [mitochondria] => 5,10-methenyl-THF [mitochondria] + H2O [mitochondria]
   Genes: MTHFD2

9. (arm)
   5,10-methenyl-THF + NADH => pmet_HMR_4440  (mitochondria)
   Genes: MTHFD2 or PRPF31 or MTHFD2L

10. (No1)
   2.073e-06 prot_P13995 [extracellular] + pmet_HMR_4440 [mitochondria] => 5,10-methylene-THF [mitochondria] + NAD+ [mitochondria]
   Genes: MTHFD2

11. (reversible) (arm)
   5,10-methylene-THF + NAD+ => pmet_HMR_4440_REV  (mitochondria)
   Genes: MTHFD2 or PRPF31 or MTHFD2L

12. (reversible) (No1)
   2.073e-06 prot_P13995 [extracellular] + pmet_HMR_4440_REV [mitochondria] => 5,10-methenyl-THF [mitochondria] + NADH [mitochondria]
   Genes: MTHFD2

13. (arm)
   5,10-methenyl-THF + NADPH => pmet_HMR_4444  (mitochondria)
   Genes: MTHFD2 or MTHFD1 or MTHFD1L

14. (No1)
   2.073e-06 prot_P13995 [extracellular] + pmet_HMR_4444 [mitochondria] => 5,10-methylene-THF [mitochondria] + NADP+ [mitochondria]
   Genes: MTHFD2

15. (reversible) (arm)
   5,10-methylene-THF + NADP+ => pmet_HMR_4444_REV  (mitochondria)
   Genes: MTHFD2 or MTHFD1 or MTHFD1L

16. (reversible) (No1)
   2.073e-06 prot_P13995 [extracellular] + pmet_HMR_4444_REV [mitochondria] => 5,10-methenyl-THF [mitochondria] + NADPH [mitochondria]
   Genes: MTHFD2

17. (arm)
   5,10-methenyl-THF + H2O => pmet_HMR_4665  (mitochondria)
   Genes: DLD or GCSH or AMT or GLDC

18. (No1)
   3.0899e-07 prot_P09622 [extracellular] + pmet_HMR_4665 [mitochondria] => 5-formyl-THF [mitochondria] + H+ [mitochondria]
   Genes: DLD

19. (No2)
   3.0899e-07 prot_P23434 [extracellular] + pmet_HMR_4665 [mitochondria] => 5-formyl-THF [mitochondria] + H+ [mitochondria]
   Genes: GCSH

20. (No3)
   1.3291e-05 prot_P48728 [extracellular] + pmet_HMR_4665 [mitochondria] => 5-formyl-THF [mitochondria] + H+ [mitochondria]
   Genes: AMT

21. (No4)
   4.5687e-05 prot_P23378 [extracellular] + pmet_HMR_4665 [mitochondria] => 5-formyl-THF [mitochondria] + H+ [mitochondria]
   Genes: GLDC

22. (reversible) (arm)
   5,10-methenyl-THF + H2O => pmet_HMR_4505_REV  (mitochondria)
   Genes: MTHFD2 or MTHFD1L or MTHFD2L

23. (reversible) (No1)
   2.073e-06 prot_P13995 [extracellular] + pmet_HMR_4505_REV [mitochondria] => 10-formyl-THF [mitochondria] + H+ [mitochondria]
   Genes: MTHFD2

24. (No1)
   10-formyl-THF [mitochondria] + 4 ATP [mitochondria] + 4 glutamate [mitochondria] + 0.00023742 prot_Q05932 [extracellular] => 10-formyl-THF-glu(5) [mitochondria] + 4 ADP [mitochondria] + 4 H+ [mitochondria] + 4 Pi [mitochondria]
   Genes: FPGS

25. (No1)
   10-formyl-THF-glu(5) [mitochondria] + ATP [mitochondria] + glutamate [mitochondria] + 0.00023742 prot_Q05932 [extracellular] => 10-formyl-THF-glu(6) [mitochondria] + ADP [mitochondria] + H+ [mitochondria] + Pi [mitochondria]
   Genes: FPGS

26. (No1)
   10-formyl-THF-glu(6) [mitochondria] + ATP [mitochondria] + glutamate [mitochondria] + 0.00023742 prot_Q05932 [extracellular] => 10-formyl-THF-glu(7) [mitochondria] + ADP [mitochondria] + H+ [mitochondria] + Pi [mitochondria]
   Genes: FPGS

27. (reversible) (No2)
   1.7361e-05 prot_Q6UB35 [extracellular] + pmet_HMR_4505_REV [mitochondria] => 10-formyl-THF [mitochondria] + H+ [mitochondria]
   Genes: MTHFD1L

28. (reversible) (No3)
   2.073e-06 prot_Q9H903 [extracellular] + pmet_HMR_4505_REV [mitochondria] => 10-formyl-THF [mitochondria] + H+ [mitochondria]
   Genes: MTHFD2L

29. (reversible) (No2)
   2.7778e-05 prot_P11586 [extracellular] + pmet_HMR_4444_REV [mitochondria] => 5,10-methenyl-THF [mitochondria] + NADPH [mitochondria]
   Genes: MTHFD1

30. (reversible) (No3)
   1.7361e-05 prot_Q6UB35 [extracellular] + pmet_HMR_4444_REV [mitochondria] => 5,10-methenyl-THF [mitochondria] + NADPH [mitochondria]
   Genes: MTHFD1L

31. (No2)
   2.073e-06 prot_P11586 [extracellular] + pmet_HMR_4444 [mitochondria] => 5,10-methylene-THF [mitochondria] + NADP+ [mitochondria]
   Genes: MTHFD1

32. (No3)
   1.7361e-05 prot_Q6UB35 [extracellular] + pmet_HMR_4444 [mitochondria] => 5,10-methylene-THF [mitochondria] + NADP+ [mitochondria]
   Genes: MTHFD1L

33. (reversible) (No2)
   2.073e-06 prot_Q8WWY3 [extracellular] + pmet_HMR_4440_REV [mitochondria] => 5,10-methenyl-THF [mitochondria] + NADH [mitochondria]
   Genes: PRPF31

34. (reversible) (No3)
   2.073e-06 prot_Q9H903 [extracellular] + pmet_HMR_4440_REV [mitochondria] => 5,10-methenyl-THF [mitochondria] + NADH [mitochondria]
   Genes: MTHFD2L

35. (No2)
   pmet_HMR_4440 [mitochondria] + 2.073e-06 prot_Q8WWY3 [extracellular] => 5,10-methylene-THF [mitochondria] + NAD+ [mitochondria]
   Genes: PRPF31

36. (No3)
   2.073e-06 prot_Q9H903 [extracellular] + pmet_HMR_4440 [mitochondria] => 5,10-methylene-THF [mitochondria] + NAD+ [mitochondria]
   Genes: MTHFD2L

37. (No2)
   1.7361e-05 prot_Q6UB35 [extracellular] + pmet_HMR_4505 [mitochondria] => 5,10-methenyl-THF [mitochondria] + H2O [mitochondria]
   Genes: MTHFD1L

38. (No3)
   2.073e-06 prot_Q9H903 [extracellular] + pmet_HMR_4505 [mitochondria] => 5,10-methenyl-THF [mitochondria] + H2O [mitochondria]
   Genes: MTHFD2L

39. (No2)
   pmet_HMR_4340 [mitochondria] + 4.5687e-05 prot_Q6UB35 [extracellular] => 10-formyl-THF [mitochondria] + ADP [mitochondria] + Pi [mitochondria]
   Genes: MTHFD1L

40. (No3)
   pmet_HMR_4340 [mitochondria] + 2.073e-06 prot_Q9H903 [extracellular] => 10-formyl-THF [mitochondria] + ADP [mitochondria] + Pi [mitochondria]
   Genes: MTHFD2L

41. (No1)
   4 ATP [mitochondria] + 4 glutamate [mitochondria] + THF [mitochondria] + 0.00023742 prot_Q05932 [extracellular] => 4 ADP [mitochondria] + 4 H+ [mitochondria] + pentaglutamyl-folate(THF) [mitochondria] + 4 Pi [mitochondria]
   Genes: FPGS

42. (No1)
   ATP [mitochondria] + glutamate [mitochondria] + pentaglutamyl-folate(THF) [mitochondria] + 0.00023742 prot_Q05932 [extracellular] => ADP [mitochondria] + H+ [mitochondria] + hexaglutamyl-folate(THF) [mitochondria] + Pi [mitochondria]
   Genes: FPGS

43. (reversible) (arm)
   NADP+ + THF => pmet_HMR_4335_REV  (mitochondria)
   Genes: DHFR2 or DHFR

44. (reversible) (No1)
   5.4466e-06 prot_Q86XF0 [extracellular] + pmet_HMR_4335_REV [mitochondria] => dihydrofolate [mitochondria] + H+ [mitochondria] + NADPH [mitochondria]
   Genes: DHFR2

45. (No1)
   4 ATP [mitochondria] + dihydrofolate [mitochondria] + 4 glutamate [mitochondria] + 0.00023742 prot_Q05932 [extracellular] => 4 ADP [mitochondria] + 4 H+ [mitochondria] + pentaglutamyl-folate(DHF) [mitochondria] + 4 Pi [mitochondria]
   Genes: FPGS

46. (No1)
   ATP [mitochondria] + glutamate [mitochondria] + pentaglutamyl-folate(DHF) [mitochondria] + 0.00023742 prot_Q05932 [extracellular] => ADP [mitochondria] + H+ [mitochondria] + hexaglutamyl-folate(DHF) [mitochondria] + Pi [mitochondria]
   Genes: FPGS

47. (No1)
   ATP [mitochondria] + glutamate [mitochondria] + hexaglutamyl-folate(DHF) [mitochondria] + 0.00023742 prot_Q05932 [extracellular] => ADP [mitochondria] + H+ [mitochondria] + heptaglutamyl-folate(DHF) [mitochondria] + Pi [mitochondria]
   Genes: FPGS

48. (reversible) (No2)
   5.4466e-06 prot_P00374 [extracellular] + pmet_HMR_4335_REV [mitochondria] => dihydrofolate [mitochondria] + H+ [mitochondria] + NADPH [mitochondria]
   Genes: DHFR

49. (No2)
   5.4466e-06 prot_P00374 [extracellular] + pmet_HMR_4335 [mitochondria] => NADP+ [mitochondria] + THF [mitochondria]
   Genes: DHFR

50. (No2)
   5.4466e-06 prot_P00374 [extracellular] + pmet_HMR_4656 [mitochondria] => dihydrofolate [mitochondria] + NADP+ [mitochondria]
   Genes: DHFR

51. (No1)
   5-formyl-THF [cytosol] + glutamate [cytosol] + 0.014393 prot_O95954 [extracellular] => N-formimino-L-glutamate [cytosol] + THF [cytosol]
   Genes: FTCD

52. (No1)
   4 ATP [cytosol] + 4 glutamate [cytosol] + THF [cytosol] + 0.00023742 prot_Q05932 [extracellular] => 4 ADP [cytosol] + 4 H+ [cytosol] + pentaglutamyl-folate(THF) [cytosol] + 4 Pi [cytosol]
   Genes: FPGS

53. (No1)
   ATP [cytosol] + glutamate [cytosol] + pentaglutamyl-folate(THF) [cytosol] + 0.00023742 prot_Q05932 [extracellular] => ADP [cytosol] + H+ [cytosol] + hexaglutamyl-folate(THF) [cytosol] + Pi [cytosol]
   Genes: FPGS

54. (No1)
   ATP [cytosol] + glutamate [cytosol] + hexaglutamyl-folate(THF) [cytosol] + 0.00023742 prot_Q05932 [extracellular] => ADP [cytosol] + H+ [cytosol] + heptaglutamyl-folate(THF) [cytosol] + Pi [cytosol]
   Genes: FPGS

55. (reversible) (arm)
   NAD+ + THF => pmet_HMR_4332_REV  (cytosol)
   Genes: DHFR2 or DHFR

56. (reversible) (No1)
   5.4466e-06 prot_Q86XF0 [extracellular] + pmet_HMR_4332_REV [cytosol] => dihydrofolate [cytosol] + H+ [cytosol] + NADH [cytosol]
   Genes: DHFR2

57. (arm)
   dihydrofolate + H+ + NADH => pmet_HMR_4332  (cytosol)
   Genes: DHFR2 or DHFR

58. (No1)
   pmet_HMR_4332 [cytosol] + 5.4466e-06 prot_Q86XF0 [extracellular] => NAD+ [cytosol] + THF [cytosol]
   Genes: DHFR2

59. (reversible) (arm)
   NADP+ + THF => pmet_HMR_4333_REV  (cytosol)
   Genes: DHFR2 or DHFR

60. (reversible) (No1)
   5.4466e-06 prot_Q86XF0 [extracellular] + pmet_HMR_4333_REV [cytosol] => dihydrofolate [cytosol] + H+ [cytosol] + NADPH [cytosol]
   Genes: DHFR2

61. (arm)
   dihydrofolate + H+ + NADPH => pmet_HMR_4333  (cytosol)
   Genes: DHFR2 or DHFR

62. (No1)
   5.4466e-06 prot_Q86XF0 [extracellular] + pmet_HMR_4333 [cytosol] => NADP+ [cytosol] + THF [cytosol]
   Genes: DHFR2

63. (No2)
   5.4466e-06 prot_P00374 [extracellular] + pmet_HMR_4333 [cytosol] => NADP+ [cytosol] + THF [cytosol]
   Genes: DHFR

64. (No1)
   4 ATP [cytosol] + dihydrofolate [cytosol] + 4 glutamate [cytosol] + 0.00023742 prot_Q05932 [extracellular] => 4 ADP [cytosol] + 4 H+ [cytosol] + pentaglutamyl-folate(DHF) [cytosol] + 4 Pi [cytosol]
   Genes: FPGS

65. (No1)
   ATP [cytosol] + glutamate [cytosol] + pentaglutamyl-folate(DHF) [cytosol] + 0.00023742 prot_Q05932 [extracellular] => ADP [cytosol] + H+ [cytosol] + hexaglutamyl-folate(DHF) [cytosol] + Pi [cytosol]
   Genes: FPGS

66. (No1)
   ATP [cytosol] + glutamate [cytosol] + hexaglutamyl-folate(DHF) [cytosol] + 0.00023742 prot_Q05932 [extracellular] => ADP [cytosol] + H+ [cytosol] + heptaglutamyl-folate(DHF) [cytosol] + Pi [cytosol]
   Genes: FPGS

67. (reversible) (arm)
   dihydrofolate + NAD+ => pmet_HMR_4654_REV  (cytosol)
   Genes: DHFR2 or DHFR

68. (reversible) (No1)
   5.4466e-06 prot_Q86XF0 [extracellular] + pmet_HMR_4654_REV [cytosol] => folate [cytosol] + NADH [cytosol]
   Genes: DHFR2

69. (arm)
   folate + NADH => pmet_HMR_4654  (cytosol)
   Genes: DHFR2 or DHFR

70. (No1)
   0.0002572 prot_Q86XF0 [extracellular] + pmet_HMR_4654 [cytosol] => dihydrofolate [cytosol] + NAD+ [cytosol]
   Genes: DHFR2

71. (reversible) (arm)
   dihydrofolate + NADP+ => pmet_HMR_4655_REV  (cytosol)
   Genes: DHFR2 or DHFR

72. (reversible) (No1)
   5.4466e-06 prot_Q86XF0 [extracellular] + pmet_HMR_4655_REV [cytosol] => folate [cytosol] + NADPH [cytosol]
   Genes: DHFR2

73. (arm)
   folate + NADPH => pmet_HMR_4655  (cytosol)
   Genes: DHFR2 or DHFR

74. (No1)
   5.4466e-06 prot_Q86XF0 [extracellular] + pmet_HMR_4655 [cytosol] => dihydrofolate [cytosol] + NADP+ [cytosol]
   Genes: DHFR2

75. (No2)
   5.4466e-06 prot_P00374 [extracellular] + pmet_HMR_4655 [cytosol] => dihydrofolate [cytosol] + NADP+ [cytosol]
   Genes: DHFR

76. (reversible) (No2)
   5.4466e-06 prot_P00374 [extracellular] + pmet_HMR_4655_REV [cytosol] => folate [cytosol] + NADPH [cytosol]
   Genes: DHFR

77. (No2)
   0.0002572 prot_P00374 [extracellular] + pmet_HMR_4654 [cytosol] => dihydrofolate [cytosol] + NAD+ [cytosol]
   Genes: DHFR

78. (reversible) (No2)
   5.4466e-06 prot_P00374 [extracellular] + pmet_HMR_4654_REV [cytosol] => folate [cytosol] + NADH [cytosol]
   Genes: DHFR

79. (reversible) (No2)
   5.4466e-06 prot_P00374 [extracellular] + pmet_HMR_4333_REV [cytosol] => dihydrofolate [cytosol] + H+ [cytosol] + NADPH [cytosol]
   Genes: DHFR

80. (No2)
   pmet_HMR_4332 [cytosol] + 5.4466e-06 prot_P00374 [extracellular] => NAD+ [cytosol] + THF [cytosol]
   Genes: DHFR

81. (reversible) (No2)
   5.4466e-06 prot_P00374 [extracellular] + pmet_HMR_4332_REV [cytosol] => dihydrofolate [cytosol] + H+ [cytosol] + NADH [cytosol]
   Genes: DHFR

82. (No1)
   GTP [cytosol] + H2O [cytosol] + 0.39683 prot_Q9NZB8 [extracellular] => cPMP [cytosol] + PPi [cytosol]
   Genes: MOCS1

83. (No1)
   cPMP [cytosol] + 2 PAPS [cytosol] + 1.213e-06 prot_O96007 [extracellular] => molybdopterin [cytosol] + 2 PAP [cytosol]
   Genes: MOCS2

84. (No1)
   10-formyl-THF-glu(7) + H2O + 5.763e-06 prot_Q92820 => 10-formyl-THF-glu(6) + glutamate  (extracellular)
   Genes: GGH

85. (No1)
   10-formyl-THF-glu(6) + H2O + 5.763e-06 prot_Q92820 => 10-formyl-THF-glu(5) + glutamate  (extracellular)
   Genes: GGH

86. (No1)
   10-formyl-THF-glu(5) + 4 H2O + 5.763e-06 prot_Q92820 => 10-formyl-THF + 4 glutamate  (extracellular)
   Genes: GGH

87. (No1)
   10-formyl-THF-glu(7) [lysosome] + H2O [lysosome] + 5.763e-06 prot_Q92820 [extracellular] => 10-formyl-THF-glu(6) [lysosome] + glutamate [lysosome]
   Genes: GGH

88. (No1)
   10-formyl-THF-glu(6) [lysosome] + H2O [lysosome] + 5.763e-06 prot_Q92820 [extracellular] => 10-formyl-THF-glu(5) [lysosome] + glutamate [lysosome]
   Genes: GGH

89. (No1)
   10-formyl-THF-glu(5) [lysosome] + 4 H2O [lysosome] + 5.763e-06 prot_Q92820 [extracellular] => 10-formyl-THF [lysosome] + 4 glutamate [lysosome]
   Genes: GGH

90. (No1)
   H2O + heptaglutamyl-folate(DHF) + 5.763e-06 prot_Q92820 => glutamate + hexaglutamyl-folate(DHF)  (extracellular)
   Genes: GGH

91. (No1)
   H2O + hexaglutamyl-folate(DHF) + 5.763e-06 prot_Q92820 => glutamate + pentaglutamyl-folate(DHF)  (extracellular)
   Genes: GGH

92. (No1)
   4 H2O + pentaglutamyl-folate(DHF) + 5.763e-06 prot_Q92820 => dihydrofolate + 4 glutamate  (extracellular)
   Genes: GGH

93. (No1)
   H2O [lysosome] + heptaglutamyl-folate(DHF) [lysosome] + 5.763e-06 prot_Q92820 [extracellular] => glutamate [lysosome] + hexaglutamyl-folate(DHF) [lysosome]
   Genes: GGH

94. (No1)
   H2O [lysosome] + hexaglutamyl-folate(DHF) [lysosome] + 5.763e-06 prot_Q92820 [extracellular] => glutamate [lysosome] + pentaglutamyl-folate(DHF) [lysosome]
   Genes: GGH

95. (No1)
   4 H2O [lysosome] + pentaglutamyl-folate(DHF) [lysosome] + 5.763e-06 prot_Q92820 [extracellular] => dihydrofolate [lysosome] + 4 glutamate [lysosome]
   Genes: GGH

96. (No1)
   H2O + heptaglutamyl-folate(THF) + 5.763e-06 prot_Q92820 => glutamate + hexaglutamyl-folate(THF)  (extracellular)
   Genes: GGH

97. (No1)
   H2O + hexaglutamyl-folate(THF) + 5.763e-06 prot_Q92820 => glutamate + pentaglutamyl-folate(THF)  (extracellular)
   Genes: GGH

98. (No1)
   4 H2O + pentaglutamyl-folate(THF) + 5.763e-06 prot_Q92820 => 4 glutamate + THF  (extracellular)
   Genes: GGH

99. (No1)
   H2O [lysosome] + heptaglutamyl-folate(THF) [lysosome] + 5.763e-06 prot_Q92820 [extracellular] => glutamate [lysosome] + hexaglutamyl-folate(THF) [lysosome]
   Genes: GGH

100. (No1)
   H2O [lysosome] + hexaglutamyl-folate(THF) [lysosome] + 5.763e-06 prot_Q92820 [extracellular] => glutamate [lysosome] + pentaglutamyl-folate(THF) [lysosome]
   Genes: GGH

101. (No1)
   4 H2O [lysosome] + pentaglutamyl-folate(THF) [lysosome] + 5.763e-06 prot_Q92820 [extracellular] => 4 glutamate [lysosome] + THF [lysosome]
   Genes: GGH

102. (No1)
   5-formyl-THF [cytosol] + ATP [cytosol] + 0.00027778 prot_P49914 [extracellular] => 5,10-methenyl-THF [cytosol] + ADP [cytosol] + Pi [cytosol]
   Genes: MTHFS

103. (No1)
   5,10-methenyl-THF [cytosol] + NH3 [cytosol] + 0.014393 prot_O95954 [extracellular] => 5-formiminotetrahydrofolate [cytosol] + H+ [cytosol]
   Genes: FTCD

104. (reversible) (No1)
   5-formiminotetrahydrofolate [cytosol] + H+ [cytosol] + 0.014393 prot_O95954 [extracellular] => 5,10-methenyl-THF [cytosol] + NH3 [cytosol]
   Genes: FTCD

105. (No1)
   5,10-methenyl-THF [cytosol] + NADPH [cytosol] + 2.073e-06 prot_P11586 [extracellular] => 5,10-methylene-THF [cytosol] + NADP+ [cytosol]
   Genes: MTHFD1

106. (No1)
   5,10-methylene-THF [cytosol] + 2 H+ [cytosol] + NADPH [cytosol] + 1.7361e-06 prot_P42898 [extracellular] => 5-methyl-THF [cytosol] + NADP+ [cytosol]
   Genes: MTHFR

107. (No1)
   5,10-methylene-THF [cytosol] + 2 H+ [cytosol] + NADH [cytosol] + 1.7361e-06 prot_P42898 [extracellular] => 5-methyl-THF [cytosol] + NAD+ [cytosol]
   Genes: MTHFR

108. (reversible) (No1)
   5,10-methylene-THF [cytosol] + NADP+ [cytosol] + 2.7778e-05 prot_P11586 [extracellular] => 5,10-methenyl-THF [cytosol] + NADPH [cytosol]
   Genes: MTHFD1

109. (No1)
   5,10-methenyl-THF [cytosol] + NADH [cytosol] + 2.073e-06 prot_P11586 [extracellular] => 5,10-methylene-THF [cytosol] + NAD+ [cytosol]
   Genes: MTHFD1

110. (reversible) (No1)
   5,10-methylene-THF [cytosol] + NAD+ [cytosol] + 2.0425e-06 prot_P11586 [extracellular] => 5,10-methenyl-THF [cytosol] + NADH [cytosol]
   Genes: MTHFD1

111. (reversible) (No1)
   5,10-methenyl-THF [cytosol] + H2O [cytosol] + 2.073e-06 prot_P11586 [extracellular] => 10-formyl-THF [cytosol] + H+ [cytosol]
   Genes: MTHFD1

112. (No1)
   10-formyl-THF [cytosol] + H+ [cytosol] + 2.073e-06 prot_P11586 [extracellular] => 5,10-methenyl-THF [cytosol] + H2O [cytosol]
   Genes: MTHFD1

113. (No1)
   10-formyl-THF [cytosol] + 4 ATP [cytosol] + 4 glutamate [cytosol] + 0.00023742 prot_Q05932 [extracellular] => 10-formyl-THF-glu(5) [cytosol] + 4 ADP [cytosol] + 4 H+ [cytosol] + 4 Pi [cytosol]
   Genes: FPGS

114. (No1)
   10-formyl-THF-glu(5) [cytosol] + ATP [cytosol] + glutamate [cytosol] + 0.00023742 prot_Q05932 [extracellular] => 10-formyl-THF-glu(6) [cytosol] + ADP [cytosol] + H+ [cytosol] + Pi [cytosol]
   Genes: FPGS

115. (No1)
   10-formyl-THF-glu(6) [cytosol] + ATP [cytosol] + glutamate [cytosol] + 0.00023742 prot_Q05932 [extracellular] => 10-formyl-THF-glu(7) [cytosol] + ADP [cytosol] + H+ [cytosol] + Pi [cytosol]
   Genes: FPGS

116. (arm)
   formate + NAD+ => pmet_HMR_8758  (cytosol)
   Genes: ALDH1L2 or ALDH1L1

117. (No1)
   pmet_HMR_8758 [cytosol] + 0.00027778 prot_Q3SY69 [extracellular] => CO2 [cytosol] + NADH [cytosol]
   Genes: ALDH1L2

118. (No2)
   pmet_HMR_8758 [cytosol] + 0.00027778 prot_O75891 [extracellular] => CO2 [cytosol] + NADH [cytosol]
   Genes: ALDH1L1

119. (No1)
   dihydrobiopterin [cytosol] + H+ [cytosol] + NADH [cytosol] + 9.9206e-07 prot_P09417 [extracellular] => NAD+ [cytosol] + tetrahydrobiopterin [cytosol]
   Genes: QDPR

120. (reversible) (No1)
   NAD+ [cytosol] + tetrahydrobiopterin [cytosol] + 1.3889e-06 prot_P09417 [extracellular] => dihydrobiopterin [cytosol] + H+ [cytosol] + NADH [cytosol]
   Genes: QDPR

Subsystem: Folate metabolism